Methane metabolism in Ralstonia solanacearum CFBP2957
Subsystem of Path2Models BMID000000140953, a genome-scale metabolic model of Ralstonia solanacearum CFBP2957. It holds 27 reactions and 37 genes.
The model assigns no subsystems; reactions are grouped by the KEGG pathway of their KEGG reaction, so a group may be only a fragment of its pathway. Arrows are two-way because the pipeline did not curate directions.

1. D-fructose-1,6-bisphosphate D-glyceraldehyde-3-phosphate-lyase (glycerone-phosphate-forming) (MNXR2184_i), EC 4.1.2.13
   D-fructofuranose 1,6-bisphosphate(4-) <-> D-glyceraldehyde 3-phosphate + glycerone phosphate  (intracellular)
   Genes: RCFBP_20901

2. D-Fructose-1,6-bisphosphate 1-phosphohydrolase (MNXR39683_i), EC 3.1.3.11
   H2O + D-fructofuranose 1,6-bisphosphate(4-) <-> beta-D-fructofuranose 6-phosphate(2-) + phosphate  (intracellular)
   Genes: RCFBP_11268

3. ATP:D-fructose-6-phosphate 1-phosphotransferase (MNXR39694_i), EC 2.7.1.11
   H(+) + D-fructofuranose 1,6-bisphosphate(4-) + ADP <-> ATP + beta-D-fructofuranose 6-phosphate(2-)  (intracellular)
   Genes: RCFBP_11268

4. Acetate:CoA ligase (AMP-forming) (MNXR453_i), EC 6.2.1.1
   diphosphate(3-) + AMP + acetyl-CoA(4-) <-> CoA + acetate + ATP  (intracellular)
   Genes: RCFBP_11432

5. 3-Phosphoserine:2-oxoglutarate aminotransferase (MNXR32268_i), EC 2.6.1.52
   2-oxoglutarate + O-phospho-L-serine <-> 3-phospho-hydroxypyruvate + L-glutamate  (intracellular)
   Genes: RCFBP_20578

6. 3-Phospho-D-glycerate:NAD+ 2-oxidoreductase (MNXR4184_i), EC 1.1.1.95
   H(+) + NADH(2-) + 3-phospho-hydroxypyruvate <-> 3-phospho-D-glycerate + NAD(+)  (intracellular)
   Genes: RCFBP_21431

7. 2-Phospho-D-glycerate 2,3-phosphomutase (MNXR4195_i), EC 5.4.2.1, 5.4.2.4
   3-phospho-D-glycerate <-> 2-phospho-D-glycerate  (intracellular)
   Genes: RCFBP_11369 or RCFBP_20983 or RCFBP_21134

8. 2-phospho-D-glycerate hydro-lyase (phosphoenolpyruvate-forming) (MNXR1898_i), EC 4.2.1.11
   H2O + phosphoenolpyruvate <-> 2-phospho-D-glycerate  (intracellular)
   Genes: RCFBP_20305

9. (S)-malate:NAD+ oxidoreductase (MNXR3464_i), EC 1.1.1.299, 1.1.1.37, 1.1.1.38
   H(+) + NADH(2-) + oxaloacetate <-> NAD(+) + (S)-malate  (intracellular)
   Genes: RCFBP_11387

10. D-Glycerate:NAD+ 2-oxidoreductase (MNXR2769_i), EC 1.1.1.26, 1.1.1.29, 1.1.1.79, 1.1.1.81
   H(+) + NADH(2-) + 3-hydroxypyruvate <-> D-glycerate + NAD(+)  (intracellular)
   Genes: RCFBP_10195 or RCFBP_20996 or RCFBP_21231

11. Formate:NAD+ oxidoreductase (MNXR2200_i), EC 1.2.1.2
   formate + NAD(+) <-> NADH(2-) + CO(2)  (intracellular)
   Genes: RCFBP_11048 or RCFBP_11049 or RCFBP_11051

12. phosphate:oxaloacetate carboxy-lyase (adding phosphate;phosphoenolpyruvate-forming) (MNXR4381_i), EC 4.1.1.31
   H(+) + oxaloacetate + phosphate <-> CO(2) + H2O + phosphoenolpyruvate  (intracellular)
   Genes: RCFBP_11073 or RCFBP_21430

13. carbon-monoxide,water:ferredoxin oxidoreductase (MNXR8397_i), EC 1.2.7.4
   CO(2) + reduced ferredoxin <-> oxidized ferredoxin + H2O + carbon monoxide(1+)  (intracellular)
   Genes: RCFBP_11878 or RCFBP_11880

14. carbon monoxide dehydrogenase/acetyl-CoA synthase (CODH/ACS) (MNXR18594_i), EC 1.2.7.4, 1.2.99.2, 2.1.1.245, 2.3.1.-, 2.3.1.169
   H(+) + acetyl-CoA(4-) + 5,6,7,8-tetrahydromethanopterin(3-) <-> CoA + 5-methyl-5,6,7,8-tetrahydromethanopterin + carbon monoxide(1+)  (intracellular)
   Genes: RCFBP_11878 or RCFBP_11880

15. pyruvate:ferredoxin 2-oxidoreductase (CoA-acetylating) (MNXR56605_i), EC 1.2.7.-, 1.2.7.1
   H(+) + CO(2) + reduced ferredoxin + acetyl-CoA(4-) <-> CoA + oxidized ferredoxin + pyruvate  (intracellular)
   Genes: RCFBP_11606 or RCFBP_11607 or RCFBP_11609 or RCFBP_11803 or RCFBP_11804 or RCFBP_11805 or RCFBP_20156

16. ATP:pyruvate,water phosphotransferase (MNXR4414_i), EC 2.7.9.2
   H2O + pyruvate + ATP <-> 2 H(+) + AMP + phosphoenolpyruvate + phosphate  (intracellular)
   Genes: RCFBP_20012 or RCFBP_10194 or RCFBP_20902

17. formate:NADP+ oxidoreductase (MNXR6148_i), EC 1.2.1.2, 1.2.1.43
   formate + NADP(+) <-> CO(2) + NADPH  (intracellular)
   Genes: RCFBP_11048 or RCFBP_11049 or RCFBP_11051

18. S-(hydroxymethyl)glutathione dehydrogenase (MNXR2062_i), EC 1.-.-.-, 1.1.1.284
   H(+) + NADH(2-) + S-formylglutathionate(1-) <-> S-(hydroxymethyl)glutathione(1-) + NAD(+)  (intracellular)
   Genes: RCFBP_20867

19. methanol:NAD+ oxidoreductase (MNXR640_i), EC 1.1.1.244
   H(+) + NADH(2-) + formaldehyde <-> methanol + NAD(+)  (intracellular)
   Genes: RCFBP_20643

20. Methanol:oxygen oxidereductase (MNXR10335_i), EC 1.1.3.13
   hydrogen peroxide + formaldehyde <-> methanol + dioxygen  (intracellular)
   Genes: RCFBP_20643

21. methanol:ferricytochrome-c oxidoreductase (MNXR14745_i), EC 1.1.2.7
   2 H(+) + 2 ferrocytochrome c + formaldehyde <-> methanol + 2 ferricytochrome c  (intracellular)
   Genes: RCFBP_20643

22. O-phospho-L-serine phosphohydrolase (MNXR4486_i), EC 3.1.3.2, 3.1.3.26, 3.1.3.3, 3.1.3.8
   H2O + O-phospho-L-serine <-> L-serine + phosphate  (intracellular)
   Genes: RCFBP_11649

23. 5,10-Methylenetetrahydrofolate:glycine hydroxymethyltransferase (MNXR2619_i), EC 2.1.2.1
   (6R)-5,10-methylenetetrahydrofolate + H2O + glycine <-> L-serine + (6S)-5,6,7,8-tetrahydrofolate  (intracellular)
   Genes: RCFBP_20684 or RCFBP_10183

24. 5,10-methylenetetrahydromethanopterin:glycine hydroxymethyltransferase (MNXR18595_i), EC 2.1.2.-, 2.1.2.1
   H2O + glycine + 5,10-methylenetetrahydromethanopterin(3-) <-> L-serine + 5,6,7,8-tetrahydromethanopterin(3-)  (intracellular)
   Genes: RCFBP_20684

25. L-Serine:glyoxylate aminotransferase (MNXR5465_i), EC 2.6.1.45
   L-serine + glyoxylate <-> glycine + 3-hydroxypyruvate  (intracellular)
   Genes: RCFBP_20684

26. S-Formylglutathione hydrolase (MNXR4826_i), EC 3.1.2.12
   H2O + S-formylglutathionate(1-) <-> H(+) + formate + glutathione  (intracellular)
   Genes: RCFBP_20868

27. (R)-2-phospho-3-sulfolactate phosphohydrolase (MNXR4481_i), EC 3.1.3.71
   (2R)-2-O-phosphonato-3-sulfonatolactate(4-) + H2O <-> (R)-3-sulfolactate + phosphate  (intracellular)
   Genes: RCFBP_20154

Genes: RCFBP_20901, RCFBP_20305, RCFBP_11369, RCFBP_20983, RCFBP_21134, RCFBP_11268, RCFBP_11432, RCFBP_11387, RCFBP_21431, RCFBP_20578, RCFBP_11649, RCFBP_20684, RCFBP_10183, RCFBP_10195, RCFBP_20996, RCFBP_21231, RCFBP_11073, RCFBP_21430, RCFBP_20012, RCFBP_10194, RCFBP_20902, RCFBP_11048, RCFBP_11049, RCFBP_11051, RCFBP_11878, RCFBP_11880, RCFBP_20868, RCFBP_20867, RCFBP_20154, RCFBP_20643, RCFBP_11606, RCFBP_11607, RCFBP_11609, RCFBP_11803, RCFBP_11804, RCFBP_11805, RCFBP_20156